Cardiolipin Biosynthesis CL(i-14:0/i-14:0/18:2(9Z,11Z)/a-13:0) (SMP0062293, PW063245)

Organism: Homo sapiens
Category: Disease

Summary
Cardiolipin (CL) is an important component of the inner mitochondrial membrane where it constitutes about 20% of the total lipid composition. It is essential for the optimal function of numerous enzymes that are involved in mitochondrial energy metabolism. (Wikipedia) Cardiolipin biosynthesis occurs mainly in the mitochondria, but there also exists an alternative synthesis route for CDP-diacylglycerol that takes place in the endoplasmic reticulum. This second route may supplement this pathway. All membrane-localized enzymes are coloured dark green in the image. First, dihydroxyacetone phosphate (or glycerone phosphate) from glycolysis is used by the cytosolic enzyme glycerol-3-phosphate dehydrogenase [NAD(+)] to synthesize sn-glycerol 3-phosphate. Second, the mitochondrial outer membrane enzyme glycerol-3-phosphate acyltransferase esterifies an acyl-group to the sn-1 position of sn-glycerol 3-phosphate to form 1-acyl-sn-glycerol 3-phosphate (lysophosphatidic acid or LPA). Third, the enzyme 1-acyl-sn-glycerol-3-phosphate acyltransferase converts LPA into phosphatidic acid (PA or 1,2-diacyl-sn-glycerol 3-phosphate) by esterifying an acyl-group to the sn-2 position of the glycerol backbone. PA is then transferred to the inner mitochondrial membrane to continue cardiolipin synthesis. Fourth, magnesium-dependent phosphatidate cytidylyltransferase catalyzes the conversion of PA into CDP-diacylglycerol. Fifth, CDP-diacylglycerol--glycerol-3-phosphate 3-phosphatidyltransferase synthesizes phosphatidylglycerophosphate (PGP). Sixth, phosphatidylglycerophosphatase and protein-tyrosine phosphatase dephosphorylates PGP to form phosphatidylglycerol (PG). Last, cardiolipin synthase catalyzes the synthesis of cardiolipin by transferring a phosphatidyl group from a second CDP-diacylglycerol to PG. It requires a divalent metal cation cofactor. Newly synthesized cardiolipins undergo remodeling, a process carried out by the enzyme tafazzin. A mutated tafazzin gene disrupts this post-synthetic remodeling and causes Barth syndrome (BTHS), an X-linked human disease (PMID: 16973164). BTHS patients seem to lack acyl specificity and consequently, many potential cardiolipin species can exist (PMID: 16226238).

Reactions and transport
1. NADH + Dihydroxyacetone phosphate + Hydrogen Ion => NAD + Glycerol 3-phosphate; enzyme: Glycerol-3-phosphate dehydrogenase [NAD(+)], cytoplasmic (GPD1)
2. Isotetradecanoyl-CoA + Glycerol 3-phosphate => Coenzyme A + LPA(i-14:0/0:0); enzyme: Glycerol-3-phosphate acyltransferase 1, mitochondrial (GPAM)
3. LPA(i-14:0/0:0) + Isotetradecanoyl-CoA => Coenzyme A + PA(i-14:0/i-14:0); enzyme: 1-acyl-sn-glycerol-3-phosphate acyltransferase epsilon (AGPAT5)
4. PA(i-14:0/i-14:0) + Cytidine triphosphate => CDP-DG(i-14:0/i-14:0) + Pyrophosphate; enzyme: Phosphatidate cytidylyltransferase 2 (CDS2); EC 2.7.7.41
5. CDP-DG(i-14:0/i-14:0) + Glycerol 3-phosphate => Cytidine monophosphate + PGP(i-14:0/i-14:0); enzyme: CDP-diacylglycerol--glycerol-3-phosphate 3-phosphatidyltransferase, mitochondrial (PGS1); EC 2.7.8.5
6. PGP(i-14:0/i-14:0) + Water => PG(i-14:0/i-14:0) + Phosphate; enzyme: Phosphatidylglycerophosphatase and protein-tyrosine phosphatase 1 (PTPMT1)
7. PG(i-14:0/i-14:0) + CDP-DG(18:2(9Z,11Z)/a-13:0) => Cytidine monophosphate + CL(i-14:0/i-14:0/18:2(9Z,11Z)/a-13:0); enzyme: Cardiolipin synthase (CRLS1)

Linked pathways
Glycolysis via Dihydroxyacetone phosphate

Proteins
Phosphatidate cytidylyltransferase 2 (CDS2, O95674); Cardiolipin synthase (CRLS1, Q9UJA2); CDP-diacylglycerol--glycerol-3-phosphate 3-phosphatidyltransferase, mitochondrial (PGS1, Q32NB8); Glycerol-3-phosphate acyltransferase 1, mitochondrial (GPAM, Q9HCL2); Glycerol-3-phosphate dehydrogenase [NAD(+)], cytoplasmic (GPD1, P21695); Phosphatidylglycerophosphatase and protein-tyrosine phosphatase 1 (PTPMT1, Q8WUK0); 1-acyl-sn-glycerol-3-phosphate acyltransferase epsilon (AGPAT5, Q9NUQ2)

Metabolites
CDP-DG(18:2(9Z,11Z)/a-13:0); CDP-DG(i-14:0/i-14:0); CL(i-14:0/i-14:0/18:2(9Z,11Z)/a-13:0); Coenzyme A; Cytidine monophosphate; Cytidine triphosphate; Dihydroxyacetone phosphate; Glycerol 3-phosphate; Hydrogen Ion; Isotetradecanoyl-CoA; LPA(i-14:0/0:0); NAD; NADH; PA(i-14:0/i-14:0); PG(i-14:0/i-14:0); PGP(i-14:0/i-14:0); Phosphate; Pyrophosphate; Water

References
PMID 16678169, PMID 21173190, PMID 22409430, PMID 18238778, PMID 16460752, PMID 24549054, PMID 7772607, PMID 14702039, PMID 17974005